Rhodosporidium toruloides-GEM_v1.3.0 (ranaabarghout/kinGEMs): N-Glycan biosynthesis
Organism: Rhodotorula toruloides NP11
12 reactions and 11 genes.
The model file names no subsystems; reactions are grouped by the subsystem or pathway that their identifiers have in BiGG, VMH, KEGG or MetaCyc, so a group may be only a fragment of its pathway.

1. beta-1,4 mannosyltransferase, EC 2.4.1.142
   GDP-alpha-D-mannose + N,N'-diacetylchitobiosyldiphosphodolichol → beta-D-mannosyldiacetylchitobiosyldiphosphodolichol + GDP  (cytoplasm)
   Genes: RHTO_08101
   Rhea 13865; KEGG R04502;R05972; MetaNetX MNXR96236;MNXR108930;MNXR124392;MNXR135333
   Note: Included by getModelFromHomology

2. dolichol kinase, EC 2.7.1.108
   CTP + dolichol → CDP + dolichyl phosphate + H+  (cytoplasm)
   Genes: RHTO_00452
   Rhea 13133; KEGG R01018; MetaNetX MNXR106791;MNXR135082
   Note: Included by getModelFromHomology

3. dolichyl-phosphate D-mannosyltransferase, EC 2.4.1.83
   dolichyl phosphate [cytoplasm] + GDP-alpha-D-mannose [cytoplasm] → dolichyl D-mannosyl phosphate [endoplasmic reticulum] + GDP [cytoplasm]
   Genes: RHTO_06635
   Rhea 21184; MetaNetX MNXR115158
   Note: Included by getModelFromHomology

4. Alpha-1,2-mannosyltransferase ALG9 (EC 2.4.1.259) (EC 2.4.1.261) (Asparagine-linked glycosylation protein 9) (Dol-P-Man:Man(6)GlcNAc(2)-PP-Dol alpha-1,2-mannosyltransferase) (Dol-P-Man:Man(8)GlcNAc(2)-PP-Dol alpha-1,2-mannosyltransferase)
   dolichyl D-mannosyl phosphate + G10595 → dolichyl phosphate + H+ + G10596  (endoplasmic reticulum)
   Genes: RHTO_00321
   KEGG R06259; MetaNetX MNXR110093
   Note: Included by getModelFromHomology

5. UDP-N-acetyl-D-glucosamine:dolichyl-phosphate N-acetyl-D-glucosamine phosphotransferase, EC 2.7.8.15
   dolichyl phosphate + UDP-N-acetyl-alpha-D-glucosamine → N-Acetyl-D-glucosaminyldiphosphodolichol + UMP  (endoplasmic reticulum)
   Genes: RHTO_05521
   Rhea 13289; KEGG R01007;R05969; MetaNetX MNXR106786;MNXR124383
   Note: Included by getModelFromHomology

6. UDPglucose:dolichyl-phosphate beta-D-glucosyltransferase, EC 2.4.1.117
   dolichyl phosphate + UDP-D-glucose → UDP + Dolichyl beta-D-glucosyl phosphate  (endoplasmic reticulum)
   Genes: RHTO_00715
   Rhea 15401; KEGG R01005; MetaNetX MNXR106784
   Note: Included by getModelFromHomology

7. dolichyl beta-D-glucosyl phosphate:D-Glc-alpha-(1->3)-D-Man-alpha-(1->2)-D-Man-alpha-(1->2)-D-Man-alpha-(1->3)-[D-Man-alpha-(1->2)-D-Man-alpha-(1->3)-[D-Man-alpha-(1->2)-D-Man-alpha-(1->6)]-D-Man-alpha-(1->6)]-D-Man-beta-(1->4)-D-GlcNAc-beta-(1->4)-D-GlcNAc-diphosphodolichol alpha-1,3-glucosyltransferase, EC 2.4.1.265
   Dolichyl beta-D-glucosyl phosphate + G10598 → dolichyl phosphate + H+ + G10599  (endoplasmic reticulum)
   Genes: RHTO_02439
   KEGG R06263; MetaNetX MNXR110097
   Note: Included by getModelFromHomology

8. Dol-P-Man:Man(7)GlcNAc(2)-PP-Dol alpha-1,6-mannosyltransferase (EC 2.4.1.260) (Asparagine-linked glycosylation protein 12) (Dolichyl-P-Man:Man(7)GlcNAc(2)-PP-dolichyl-alpha-1,6-mannosyltransferase) (Extracellular mutant protein 39) (Mannosyltransferase ALG12)
   dolichyl D-mannosyl phosphate + G10596 → dolichyl phosphate + G10597  (endoplasmic reticulum)
   Genes: RHTO_05449
   KEGG R06260; MetaNetX MNXR110094
   Note: Included by getModelFromHomology

9. Glucosidase 2 subunit alpha (EC 3.2.1.84) (Alpha-glucosidase II subunit alpha) (Glucosidase II subunit alpha) (Reversal of TOR2 lethality protein 2)
   H2O + G00171 → D-glucose + G00010  (endoplasmic reticulum)
   Genes: RHTO_06958
   KEGG R05980; MetaNetX MNXR109971
   Note: Included by getModelFromHomology

10. Glucosidase 2 subunit alpha (EC 3.2.1.84) (Alpha-glucosidase II subunit alpha) (Glucosidase II subunit alpha) (Reversal of TOR2 lethality protein 2)
   H2O + G00010 → D-glucose + G00011  (endoplasmic reticulum)
   Genes: RHTO_06958
   KEGG R05981; MetaNetX MNXR109972
   Note: Included by getModelFromHomology

11. Endoplasmic reticulum mannosyl-oligosaccharide 1,2-alpha-mannosidase (EC 3.2.1.113) (ER alpha-1,2-mannosidase) (Man(9)-alpha-mannosidase), EC 3.2.1.-
   4 H2O + G00011 → G00012 + 4 D-mannose  (endoplasmic reticulum)
   Genes: RHTO_00429
   KEGG R05982; MetaNetX MNXR109973
   Note: Included by getModelFromHomology

12. Dolichyl-diphosphooligosaccharide--protein glycosyltransferase subunit STT3 (Oligosaccharyl transferase subunit STT3) (EC 2.4.99.18)
   Protein asparagine + G00008 → H+ + Dolichyl diphosphate + G00009  (endoplasmic reticulum)
   Genes: RHTO_02269
   KEGG R05976; MetaNetX MNXR109968
   Note: Included by getModelFromHomology

Genes: RHTO_08101, RHTO_00452, RHTO_06635, RHTO_06958, RHTO_05521, RHTO_02269, RHTO_00429, RHTO_00321, RHTO_05449, RHTO_02439, RHTO_00715